Riboflavin metabolism in an organism or community that the file does not name
Subsystem of FNEB6-bin-6 (celawson87/reverseEcology), a genome-scale metabolic model of an organism or community that the file does not name. It holds 8 reactions and 5 genes.
The model file names no subsystems; reactions are grouped by the subsystem or pathway that their identifiers have in BiGG, VMH, KEGG or MetaCyc, so a group may be only a fragment of its pathway.

1. D ribulose 5 phosphate formate lyase L 3 4 dihydroxybutan 2 one 4 phosphate forming, EC 4.1.99.12
   D-Ribulose5-phosphate => Formate + H+ + 3-4-dihydroxy-2-butanone4-phosphate  (cytosol)
   Genes: FNEB6-bin-6_CDS_4679 and FNEB6-bin-6_CDS_4679

2. 5 amino 6 D ribitylaminouracil butanedionetransferase, EC 2.5.1.78
   4--1-D-Ribitylamino-5-aminouracil + 3-4-dihydroxy-2-butanone4-phosphate <=> 2 H2O + Phosphate + H+ + 6-7-Dimethyl-8--1-D-ribityllumazine  (cytosol)
   Genes: FNEB6-bin-6_CDS_5276

3. 6 7 Dimethyl 8 1 D ribityllumazine 6 7 dimethyl 8 1 D ribityllumazine 2 3 butanediyltransferase, EC 2.5.1.9
   H+ + 2 6-7-Dimethyl-8--1-D-ribityllumazine => Riboflavin + 4--1-D-Ribitylamino-5-aminouracil  (cytosol)
   Genes: FNEB6-bin-6_CDS_6040

4. ATP:riboflavin 5'-phosphotransferase, EC 2.7.1.26
   ATP + Riboflavin <=> ADP + FMN + H+  (cytosol)
   Genes: FNEB6-bin-6_CDS_7979 and FNEB6-bin-6_CDS_7979

5. ATP:FMN adenylyltransferase, EC 2.7.7.2
   ATP + FMN => PPi + FAD  (cytosol)
   Genes: FNEB6-bin-6_CDS_7979 and FNEB6-bin-6_CDS_7979

6. GTP 7 8 8 9 dihydrolase diphosphate forming, EC 3.5.4.25
   3 H2O + GTP => PPi + Formate + 3 H+ + 2,5-Diamino-6-(5'-phosphoribosylamino)-4-pyrimidineone  (cytosol)
   Genes: FNEB6-bin-6_CDS_4679

7. 2 5 Diamino 6 hydroxy 4 5 phosphoribosylamino pyrimidine 2 aminohydrolase, EC 3.5.4.26
   H2O + H+ + 2,5-Diamino-6-(5'-phosphoribosylamino)-4-pyrimidineone => NH3 + 5-Amino-6--5-phosphoribosylaminouracil  (cytosol)
   Genes: FNEB6-bin-6_CDS_5997 and FNEB6-bin-6_CDS_5997

8. 5-amino-6-(5-phosphoribitylamino)uracil:NADP+ 1'-oxidoreductase, EC 1.1.1.193
   NADP + 5-Amino-6--5-phosphoribitylaminouracil <=> NADPH + H+ + 5-Amino-6--5-phosphoribosylaminouracil  (cytosol)
   Genes: FNEB6-bin-6_CDS_5997 or FNEB6-bin-6_CDS_5997

Genes: FNEB6-bin-6_CDS_4679, FNEB6-bin-6_CDS_7979, FNEB6-bin-6_CDS_5276, FNEB6-bin-6_CDS_6040, FNEB6-bin-6_CDS_5997